Path2Models BMID000000140381: Thiamine metabolism
Organism: Leptothrix cholodnii (strain ATCC 51168 / LMG 8142 / SP-6)
11 reactions and 17 genes.
The model assigns no subsystems; reactions are grouped by the KEGG pathway of their KEGG reaction, so a group may be only a fragment of its pathway. Arrows are two-way because the pipeline did not curate directions.

1. glycine oxidase (MNXR17317_i), EC 1.4.3.19
   2-iminoacetate <=> glycine  (intracellular)
   Genes: Lcho_2431

2. L-cysteine:[ThiI] sulfurtransferase (MNXR48815_i), EC 2.8.1.7
   L-cysteine zwitterion + [Enzyme]-cysteine <=> L-alanine zwitterion + [Enzyme]-S-sulfanylcysteine  (intracellular)
   Genes: Lcho_1047 or Lcho_1360 or Lcho_1412

3. ATP:4-methyl-5-(2-hydroxyethyl)-thiazole 2-phosphotransferase (MNXR2946_i), EC 2.7.1.50
   H(+) + ADP + 4-methyl-5-(2-phosphonatooxyethyl)thiazole(2-) <=> ATP + 5-(2-hydroxyethyl)-4-methylthiazole  (intracellular)
   Genes: Lcho_2206 or MetaCyc_GHYL_2241_MONOMER

4. ATP:4-amino-2-methyl-5-phosphomethylpyrimidine phosphotransferase (MNXR55840_i), EC 2.7.4.7
   2-Methyl-4-amino-5-hydroxymethylpyrimidine diphosphate + ADP <=> ATP + 4-amino-2-methyl-5-phosphonatomethylpyrimidine(2-)  (intracellular)
   Genes: Lcho_2204 or Lcho_2434 or Lcho_3973 or MetaCyc_GHYL_2239_MONOMER

5. ATP:4-amino-5-hydroxymethyl-2-methylpyrimidine 5-phosphotransferase (MNXR2985_i), EC 2.7.1.49
   H(+) + ADP + 4-amino-2-methyl-5-phosphonatomethylpyrimidine(2-) <=> ATP + 4-amino-5-hydroxymethyl-2-methylpyrimidine  (intracellular)
   Genes: Lcho_2204 or Lcho_2434 or Lcho_3973 or MetaCyc_GHYL_2239_MONOMER

6. R03472 (MNXR15334_i)
   4-amino-5-hydroxymethyl-2-methylpyrimidine <=> 5-amino-1-(5-phosphonato-D-ribosyl)imidazol-3-ium  (intracellular)
   Genes: Lcho_2430

7. 2-methyl-4-amino-5-hydroxymethylpyrimidine-diphosphate:4-methyl-5-(2-phosphoethyl)-thiazole 2-methyl-4-aminopyridine-5-methenyltransferase (MNXR55960_i), EC 2.5.1.3
   H(+) + 2-Methyl-4-amino-5-hydroxymethylpyrimidine diphosphate + 4-methyl-5-(2-phosphonatooxyethyl)thiazole(2-) <=> diphosphate(3-) + thiamine(1+) monophosphate(2-)  (intracellular)
   Genes: Lcho_2205 or Lcho_2434 or MetaCyc_GHYL_2240_MONOMER

8. ATP:thiamin-phosphate phosphotransferase (MNXR55959_i), EC 2.7.4.16
   ATP + thiamine(1+) monophosphate(2-) <=> ADP + Thiamine diphosphate  (intracellular)
   Genes: Lcho_3919 or MetaCyc_GHYL_3972_MONOMER

9. Thiamin diphosphate phosphohydrolase (MNXR55934_i), EC 3.6.1.15
   H2O + Thiamine diphosphate <=> H(+) + thiamine(1+) monophosphate(2-) + phosphate  (intracellular)
   Genes: Lcho_3919

10. 1-Deoxy-D-xylulose-5-phosphate pyruvate-lyase (carboxylating) (MNXR1819_i), EC 2.2.1.7
   H(+) + pyruvate + D-glyceraldehyde 3-phosphate <=> CO(2) + 1-deoxy-D-xylulose 5-phosphate(2-)  (intracellular)
   Genes: Lcho_3373 or MetaCyc_GHYL_3420_MONOMER

11. 2-(2-carboxy-4-methylthiazol-5-yl)ethyl phosphate isomerase (MNXR19154_i), EC 5.3.99.10
   2-(2-carboxy-4-methylthiazol-5-yl)ethyl phosphate <=> (R,Z)- 2-(2-carboxy-4-methylthiazol-5(2H)-ylidene)ethyl phosphate  (intracellular)

Genes: Lcho_3919, MetaCyc_GHYL_3972_MONOMER, Lcho_2431, Lcho_1047, Lcho_1360, Lcho_1412, Lcho_2430, Lcho_2206, MetaCyc_GHYL_2241_MONOMER, Lcho_2204, Lcho_2434, Lcho_3973, MetaCyc_GHYL_2239_MONOMER, Lcho_2205, MetaCyc_GHYL_2240_MONOMER, Lcho_3373, MetaCyc_GHYL_3420_MONOMER